2-Oxocarboxylic acid metabolism - Neodiprion virginianus
KEGG pathway nvg01210
Organism: Neodiprion virginianus (Eukaryotes > Animals > Insects > Hymenoptera)
Derived from the reference map by orthology, which does not show that the pathway is active here.
Only part of this genome's gene assignments is listed here.
Class: Pathway map

2-Oxocarboxylic acids, also called 2-oxo acids and alpha-keto acids, are the most elementary set of metabolites that includes pyruvate (2-oxopropanoate), 2-oxobutanoate, oxaloacetate (2-oxosuccinate) and 2-oxoglutarate. This diagram illustrates the architecture of chain extension and modification reaction modules for 2-oxocarboxylic acids. The chain extension module RM001 is a tricarboxylic pathway where acetyl-CoA derived carbon is used to extend the chain length by one. The chain modification modules RM002 (including RM032) and RM033, together with a reductive amination step (RC00006 or RC00036), generate basic and branched-chain amino acids, respectively. The modification module RM030 is used in the biosynthesis of glucosinolates, a class of plant secondary metabolites, for conversion to oxime followed by addition of thio-glucose moiety. Furthermore, the chain extension from 2-oxoadipate to 2-oxosuberate is followed by coenzyme B biosynthesis in methonogenic archaea.

Citrate cycle, first carbon oxidation, oxaloacetate => 2-oxoglutarate (module M00010, complete in this genome)
1) Oxaloacetate + Acetyl-CoA => Citrate. Citrate + CoA <=> Acetyl-CoA + H2O + Oxaloacetate (R00351, EC 2.3.3.1). Catalysed by citrate synthase: kdn (124302117).
2) Citrate => Isocitrate. Citrate <=> cis-Aconitate + H2O (R01325, EC 4.2.1.3). Catalysed by aconitate hydratase: 124298613, 124306860. Then: Isocitrate <=> cis-Aconitate + H2O (R01900, EC 4.2.1.3). Catalysed by aconitate hydratase: 124298613, 124306860. Alternatively: Citrate <=> Isocitrate (R01324, EC 4.2.1.3). Catalysed by aconitate hydratase: 124298613, 124306860.
3) Isocitrate => 2-Oxoglutarate. Isocitrate + NADP+ <=> Oxalosuccinate + NADPH + H+ (R01899, EC 1.1.1.42). Catalysed by isocitrate dehydrogenase: Idh (124306482). Then: Oxalosuccinate <=> 2-Oxoglutarate + CO2 (R00268, EC 1.1.1.42). Catalysed by isocitrate dehydrogenase: Idh. Alternatively: Isocitrate + NADP+ <=> 2-Oxoglutarate + CO2 + NADPH + H+ (R00267, EC 1.1.1.42). Catalysed by isocitrate dehydrogenase: Idh. Alternatively: Isocitrate + NAD+ <=> 2-Oxoglutarate + CO2 + NADH + H+ (R00709, EC 1.1.1.41). Catalysed by isocitrate dehydrogenase (NAD+): Idh3g (124299288).

Further reactions
- 3-Methyl-2-oxobutanoic acid <=> L-Valine. L-Valine + 2-Oxoglutarate <=> 3-Methyl-2-oxobutanoic acid + L-Glutamate (R01214, EC 2.6.1.42). Catalysed by branched-chain amino acid aminotransferase: Bcat (124307633).
- (S)-3-Methyl-2-oxopentanoic acid <=> L-Isoleucine. L-Isoleucine + 2-Oxoglutarate <=> (S)-3-Methyl-2-oxopentanoic acid + L-Glutamate (R02199, EC 2.6.1.42). Catalysed by branched-chain amino acid aminotransferase: Bcat.
- N-Acetylornithine => L-Ornithine. N-Acetylornithine + H2O <=> Acetate + L-Ornithine (R00669, EC 3.5.1.14). Catalysed by aminoacylase: 124303988.
- 2-Oxoglutarate <=> L-Glutamate. L-Alanine + 2-Oxoglutarate <=> Pyruvate + L-Glutamate (R00258, EC 2.6.1.2). Catalysed by alanine transaminase: 124300113.
- Links 2-Oxoglutarate + L-Phenylalanine and L-Glutamate + Phenylpyruvate. L-Phenylalanine + 2-Oxoglutarate <=> Phenylpyruvate + L-Glutamate (R00694, EC 2.6.1.1). Catalysed by aspartate aminotransferase, cytoplasmic: Got1 (124303505); aspartate aminotransferase, mitochondrial: Got2 (124297600).
- Links 2-Oxoglutarate + L-Tyrosine and L-Glutamate + 3-(4-Hydroxyphenyl)pyruvate. L-Tyrosine + 2-Oxoglutarate <=> 3-(4-Hydroxyphenyl)pyruvate + L-Glutamate (R00734, EC 2.6.1.1). Catalysed by aspartate aminotransferase, cytoplasmic: Got1; aspartate aminotransferase, mitochondrial: Got2.
- 2-Oxoglutarate => Succinyl-CoA. 2-Oxoglutarate + CoA + NAD+ <=> Succinyl-CoA + CO2 + NADH + H+ (R08549, EC 1.2.1.105). Catalysed by 2-oxoglutarate dehydrogenase E1 component: Nc73EF (124303317); dihydrolipoyl dehydrogenase: 124304018; 2-oxoglutarate dehydrogenase E2 component (dihydrolipoamide succinyltransferase): 124308552.
- 2-Oxoadipate => Glutaryl-CoA. 2-Oxoadipate + CoA + NAD+ <=> Glutaryl-CoA + CO2 + NADH + H+ (R01933, EC 1.2.1.-). Catalysed by dihydrolipoyl dehydrogenase: 124304018; 2-oxoglutarate dehydrogenase E2 component (dihydrolipoamide succinyltransferase): 124308552; 2-oxoadipate dehydrogenase E1 component: 124298392.
- 2-Oxoadipate <=> L-2-Aminoadipate. L-2-Aminoadipate + 2-Oxoglutarate <=> 2-Oxoadipate + L-Glutamate (R01939, EC 2.6.1.39). Catalysed by kynurenine/2-aminoadipate aminotransferase: 124306966.
- Pyruvate => Acetyl-CoA. Pyruvate + CoA + NAD+ <=> Acetyl-CoA + CO2 + NADH + H+ (R00209, EC 1.2.1.104). Catalysed by pyruvate dehydrogenase E1 component subunit alpha: 124298191; pyruvate dehydrogenase E1 component subunit beta: Pdhb (124304746); dihydrolipoyl dehydrogenase: 124304018; pyruvate dehydrogenase E2 component (dihydrolipoyllysine-residue acetyltransferase): muc (124301021).
- 3-Methyl-2-oxobutanoic acid => 2-Methylpropanoyl-CoA. 3-Methyl-2-oxobutanoic acid + CoA + NAD+ <=> 2-Methylpropanoyl-CoA + CO2 + NADH + H+ (R01210, EC 1.2.1.25). Catalysed by 2-oxoisovalerate dehydrogenase E1 component subunit alpha: BckdhA (124302959); 2-oxoisovalerate dehydrogenase E1 component subunit beta: BckdhB (124310106); dihydrolipoyl dehydrogenase: 124304018; 2-oxoisovalerate dehydrogenase E2 component (dihydrolipoyl transacylase): Dbct (124306464).
- 2-Oxobutanoate <=> (S)-2-Aminobutanoate. (S)-2-Aminobutanoate + 2-Oxoglutarate <=> 2-Oxobutanoate + L-Glutamate (R10991, EC 2.6.1.42). Catalysed by branched-chain amino acid aminotransferase: Bcat.
- 2-Oxobutanoate <=> (S)-2-Aminobutanoate. L-Alanine + 2-Oxobutanoate <=> Pyruvate + (S)-2-Aminobutanoate (R10992, EC 2.6.1.44). Catalysed by alanine-glyoxylate transaminase / (R)-3-amino-2-methylpropionate-pyruvate transaminase: 124296988.
- (S)-3-Methyl-2-oxopentanoic acid => (S)-2-Methylbutanoyl-CoA. (S)-3-Methyl-2-oxopentanoic acid + CoA + NAD+ <=> (S)-2-Methylbutanoyl-CoA + CO2 + NADH + H+ (R03171, EC 1.2.1.25). Catalysed by 2-oxoisovalerate dehydrogenase E1 component subunit alpha: BckdhA; 2-oxoisovalerate dehydrogenase E1 component subunit beta: BckdhB; dihydrolipoyl dehydrogenase: 124304018; 2-oxoisovalerate dehydrogenase E2 component (dihydrolipoyl transacylase): Dbct.
- Oxaloacetate <=> L-Aspartate. L-Aspartate + 2-Oxoglutarate <=> Oxaloacetate + L-Glutamate (R00355, EC 2.6.1.1). Catalysed by aspartate aminotransferase, cytoplasmic: Got1; aspartate aminotransferase, mitochondrial: Got2.
- 4-Methyl-2-oxopentanoate <=> L-Leucine. L-Leucine + 2-Oxoglutarate <=> 4-Methyl-2-oxopentanoate + L-Glutamate (R01090, EC 2.6.1.42). Catalysed by branched-chain amino acid aminotransferase: Bcat.
- 4-Methyl-2-oxopentanoate => 3-Methylbutanoyl-CoA. 4-Methyl-2-oxopentanoate + CoA + NAD+ <=> 3-Methylbutanoyl-CoA + CO2 + NADH + H+ (R01651, EC 1.2.1.25). Catalysed by 2-oxoisovalerate dehydrogenase E1 component subunit alpha: BckdhA; 2-oxoisovalerate dehydrogenase E1 component subunit beta: BckdhB; dihydrolipoyl dehydrogenase: 124304018; 2-oxoisovalerate dehydrogenase E2 component (dihydrolipoyl transacylase): Dbct.
- L-Alanine <=> Pyruvate. L-Alanine + Glyoxylate <=> Pyruvate + Glycine (R00369, EC 2.6.1.44). Catalysed by alanine-glyoxylate transaminase / (R)-3-amino-2-methylpropionate-pyruvate transaminase: 124296988; alanine-glyoxylate transaminase / serine-glyoxylate transaminase / serine-pyruvate transaminase: Agxt (124304789).
- Links 2-Oxo-5-methylthiopentanoic acid and Homomethionine. 2-Oxo-5-methylthiopentanoic acid + L-Amino acid <=> Homomethionine + 2-Oxo acid (R08622, EC 2.6.1.-). Catalysed by branched-chain amino acid aminotransferase: Bcat.
- Links 2-Oxo-6-methylthiohexanoic acid and Dihomomethionine. 2-Oxo-6-methylthiohexanoic acid + L-Amino acid <=> Dihomomethionine + 2-Oxo acid (R08626, EC 2.6.1.-). Catalysed by branched-chain amino acid aminotransferase: Bcat.

Modules complete in this genome
- Lysine degradation, lysine => saccharopine => acetoacetyl-CoA (M00032)
- Citrate cycle, first carbon oxidation, oxaloacetate => 2-oxoglutarate (M00010)
- Citrate cycle, second carbon oxidation, 2-oxoglutarate => oxaloacetate (M00011)
- Pyruvate oxidation, pyruvate => acetyl-CoA (M00307)
